Pathway: Metabolic pathways - Leptospira borgpetersenii L550 (part 4 of 6)
KEGG pathway lbl01100
Organism: Leptospira borgpetersenii L550 (Prokaryotes > Bacteria > Spirochaetota > Leptospira)
Genes are placed on KEGG's reference pathway by orthology. The organism may not use every step.

UDP-MurNAc biosynthesis, Fru-6P => UDP-MurNAc (module M00995, partly present)
6) UDP-N-acetyl-3-(1-carboxyvinyl)-D-glucosamine <=> UDP-N-acetylmuramate. UDP-N-acetylmuramate + NAD+ <=> UDP-N-acetyl-3-(1-carboxyvinyl)-D-glucosamine + NADH + H+ (R03191, EC 1.3.1.98). Catalysed by UDP-N-acetylmuramate dehydrogenase: murB (LBL_2690). Alternatively: UDP-N-acetylmuramate + NADP+ <=> UDP-N-acetyl-3-(1-carboxyvinyl)-D-glucosamine + NADPH + H+ (R03192, EC 1.3.1.98). Catalysed by UDP-N-acetylmuramate dehydrogenase: murB.

ADP-LDmanHep biosynthesis, sedoheptulose-7P => ADP-LDmanHep (module M00064, partly present)
1) Sedoheptulose 7-phosphate <=> D-glycero-beta-D-manno-Heptose 7-phosphate (R05645, EC 5.3.1.28). Catalysed by D-sedoheptulose 7-phosphate isomerase: gmhA-2 (LBL_1196), gmhA-1 (LBL_1368).
2) D-glycero-beta-D-manno-Heptose 7-phosphate <=> D-glycero-beta-D-manno-Heptose 1,7-bisphosphate. ATP + D-glycero-beta-D-manno-Heptose 7-phosphate <=> ADP + D-glycero-beta-D-manno-Heptose 1,7-bisphosphate (R05646, EC 2.7.1.167). Catalysed by D-glycero-beta-D-manno-heptose-7-phosphate kinase: LBL_1677.
3) D-glycero-beta-D-manno-Heptose 1,7-bisphosphate <=> D-glycero-beta-D-manno-Heptose 1-phosphate. Reaction R05647. No gene is listed for this step.
4) D-glycero-beta-D-manno-Heptose 1-phosphate <=> ADP-D-glycero-beta-D-manno-heptose. ATP + D-glycero-beta-D-manno-Heptose 1-phosphate <=> Diphosphate + ADP-D-glycero-beta-D-manno-heptose (R05644, EC 2.7.7.70). Catalysed by D-glycero-beta-D-manno-heptose 1-phosphate adenylyltransferase: LBL_1676.
5) ADP-D-glycero-beta-D-manno-heptose <=> ADP-L-glycero-beta-D-manno-heptose (R05176, EC 5.1.3.20). Catalysed by ADP-L-glycero-D-manno-heptose 6-epimerase: LBL_1523.

Adenine ribonucleotide degradation, AMP => Urate (module M00958, partly present)
1) AMP <=> IMP. Reaction R00181. No gene is listed for this step.
2) IMP <=> Inosine. IMP + H2O <=> Inosine + Orthophosphate (R01126, EC 3.1.3.5). Catalysed by 5'/3'-nucleotidase: surE (LBL_0610).
3) From the substrate of step 1: AMP <=> Adenosine. AMP + H2O <=> Adenosine + Orthophosphate (R00183, EC 3.1.3.5). Catalysed by 5'/3'-nucleotidase: surE.
4) Adenosine <=> Inosine. Adenosine + H2O <=> Inosine + Ammonia (R01560, EC 3.5.4.4). Catalysed by purine-nucleoside/S-methyl-5'-thioadenosine phosphorylase / adenosine deaminase: LBL_1419.
5) Inosine <=> Hypoxanthine. Inosine + Orthophosphate <=> Hypoxanthine + alpha-D-Ribose 1-phosphate (R01863, EC 2.4.2.1). Catalysed by purine-nucleoside/S-methyl-5'-thioadenosine phosphorylase / adenosine deaminase: LBL_1419; purine/pyrimidine-nucleoside phosphorylase: LBL_0336.
6) Hypoxanthine <=> Xanthine. Reaction R01768 or R01769. No gene is listed for this step.
7) Xanthine <=> Urate. Reaction R02103 or R02107. No gene is listed for this step.

Thiamine biosynthesis, archaea, AIR (+ NAD+) => TMP/TPP (module M00896, partly present)
1) Glycine + NAD+ <=> ADP-5-ethyl-4-methylthiazole-2-carboxylate. Reaction R12026. No gene is listed for this step.
2) ADP-5-ethyl-4-methylthiazole-2-carboxylate <=> 2-(2-Carboxy-4-methylthiazol-5-yl)ethyl phosphate. Reaction R10711. No gene is listed for this step.
3) New starting compound: Aminoimidazole ribotide <=> 4-Amino-2-methyl-5-(phosphooxymethyl)pyrimidine. Aminoimidazole ribotide + S-Adenosyl-L-methionine <=> 4-Amino-2-methyl-5-(phosphooxymethyl)pyrimidine + 5'-Deoxyadenosine + L-Methionine + Formate + CO (R03472, EC 4.1.99.17). Catalysed by phosphomethylpyrimidine synthase: thiC (LBL_2674).
4) 4-Amino-2-methyl-5-(phosphooxymethyl)pyrimidine <=> 4-Amino-5-hydroxymethyl-2-methylpyrimidine diphosphate. Reaction R04509 (thiD), as in step 3 of module M00899.
5) 4-Amino-5-hydroxymethyl-2-methylpyrimidine diphosphate + 2-(2-Carboxy-4-methylthiazol-5-yl)ethyl phosphate <=> Thiamin monophosphate. 4-Amino-5-hydroxymethyl-2-methylpyrimidine diphosphate + 2-(2-Carboxy-4-methylthiazol-5-yl)ethyl phosphate <=> Thiamin monophosphate + Diphosphate + CO2 (R10712, EC 2.5.1.3). Catalysed by thiamine-phosphate pyrophosphorylase: thiE.
6) Thiamin monophosphate <=> Thiamin diphosphate. ATP + Thiamin monophosphate <=> ADP + Thiamin diphosphate (R00617, EC 2.7.4.16). Catalysed by thiamine-monophosphate kinase: thiL (LBL_0395).

Tyrosine biosynthesis, chorismate => HPP => tyrosine (module M00025, partly present)
1) Chorismate <=> Prephenate (R01715, EC 5.4.99.5). Catalysed by chorismate mutase / prephenate dehydratase: pheA (LBL_2101).
2) Prephenate <=> 3-(4-Hydroxyphenyl)pyruvate. Prephenate + NAD+ <=> 3-(4-Hydroxyphenyl)pyruvate + CO2 + NADH + H+ (R01728, EC 1.3.1.12). Catalysed by prephenate dehydrogenase: tyrA (LBL_2100).
3) 3-(4-Hydroxyphenyl)pyruvate <=> L-Tyrosine. L-Tyrosine + 2-Oxoglutarate <=> 3-(4-Hydroxyphenyl)pyruvate + L-Glutamate (R00734, EC 2.6.1.1, 2.6.1.9). Catalysed by aspartate aminotransferase: LBL_1402; histidinol-phosphate aminotransferase: hisC.

C10-C20 isoprenoid biosynthesis, bacteria (module M00364, partly present)
1) Dimethylallyl diphosphate + Isopentenyl diphosphate <=> Geranyl diphosphate. Dimethylallyl diphosphate + Isopentenyl diphosphate <=> Diphosphate + Geranyl diphosphate (R01658, EC 2.5.1.1). Catalysed by geranylgeranyl diphosphate synthase, type II: ispA-1 (LBL_0711).
2) Geranyl diphosphate + Isopentenyl diphosphate <=> trans,trans-Farnesyl diphosphate. Geranyl diphosphate + Isopentenyl diphosphate <=> Diphosphate + trans,trans-Farnesyl diphosphate (R02003, EC 2.5.1.10). Catalysed by geranylgeranyl diphosphate synthase, type II: ispA-1.
3) trans,trans-Farnesyl diphosphate + Isopentenyl diphosphate <=> Geranylgeranyl diphosphate. trans,trans-Farnesyl diphosphate + Isopentenyl diphosphate <=> Diphosphate + Geranylgeranyl diphosphate (R02061, EC 2.5.1.29). Catalysed by geranylgeranyl diphosphate synthase, type II: ispA-1.

CMP-KDO biosynthesis, ribulose-5P => CMP-KDO (module M00063, partly present)
1) D-Ribulose 5-phosphate <=> D-Arabinose 5-phosphate. D-Arabinose 5-phosphate <=> D-Ribulose 5-phosphate (R01530, EC 5.3.1.13). Catalysed by arabinose-5-phosphate isomerase: LBL_2988.
2) D-Arabinose 5-phosphate <=> 3-Deoxy-D-manno-octulosonate 8-phosphate. 3-Deoxy-D-manno-octulosonate 8-phosphate + Orthophosphate <=> Phosphoenolpyruvate + D-Arabinose 5-phosphate + H2O (R03254, EC 2.5.1.55). Catalysed by 2-dehydro-3-deoxyphosphooctonate aldolase (KDO 8-P synthase): kdsA (LBL_1674).
3) 3-Deoxy-D-manno-octulosonate 8-phosphate <=> 3-Deoxy-D-manno-octulosonate. Reaction R03350. No gene is listed for this step.
4) 3-Deoxy-D-manno-octulosonate <=> CMP-3-deoxy-D-manno-octulosonate. CTP + 3-Deoxy-D-manno-octulosonate <=> Diphosphate + CMP-3-deoxy-D-manno-octulosonate (R03351, EC 2.7.7.38). Catalysed by 3-deoxy-manno-octulosonate cytidylyltransferase (CMP-KDO synthetase): kdsB-2 (LBL_1198), kdsB-1 (LBL_2738).

C1-unit interconversion, prokaryotes (module M00140, partly present)
1) Tetrahydrofolate <=> 5,10-Methylenetetrahydrofolate. 5,10-Methylenetetrahydrofolate + Glycine + H2O <=> Tetrahydrofolate + L-Serine (R00945, EC 2.1.2.1). Catalysed by glycine hydroxymethyltransferase: glyA (LBL_2127).
2) 5,10-Methylenetetrahydrofolate <=> 5,10-Methenyltetrahydrofolate. 5,10-Methylenetetrahydrofolate + NADP+ <=> 5,10-Methenyltetrahydrofolate + NADPH (R01220, EC 1.5.1.5). Catalysed by methylenetetrahydrofolate dehydrogenase (NADP+) / methenyltetrahydrofolate cyclohydrolase: folD (LBL_1870).
3) 5,10-Methenyltetrahydrofolate <=> 10-Formyltetrahydrofolate. 5,10-Methenyltetrahydrofolate + H2O <=> 10-Formyltetrahydrofolate + H+ (R01655, EC 3.5.4.9). Catalysed by methylenetetrahydrofolate dehydrogenase (NADP+) / methenyltetrahydrofolate cyclohydrolase: folD.
4) 10-Formyltetrahydrofolate <=> Tetrahydrofolate. Reaction R00943. No gene is listed for this step.

Menaquinone biosynthesis, modified futalosine pathway (module M00931, partly present)
1) Chorismate <=> 3-[(1-Carboxyvinyl)oxy]benzoate. Chorismate <=> 3-[(1-Carboxyvinyl)oxy]benzoate + H2O (R10666, EC 4.2.1.151). Catalysed by chorismate dehydratase: LBL_2594.
2) 3-[(1-Carboxyvinyl)oxy]benzoate <=> 6-Amino-6-deoxyfutalosine. Reaction R10667. No gene is listed for this step.
3) 6-Amino-6-deoxyfutalosine <=> Dehypoxanthine futalosine. Reaction R10668. No gene is listed for this step.
4) Dehypoxanthine futalosine <=> Cyclic dehypoxanthine futalosine. Dehypoxanthine futalosine + S-Adenosyl-L-methionine <=> Cyclic dehypoxanthine futalosine + 5'-Deoxyadenosine + L-Methionine (R08588, EC 1.21.98.1). Catalysed by cyclic dehypoxanthinyl futalosine synthase: thiH (LBL_1039).
5) Cyclic dehypoxanthine futalosine <=> 1,4-Dihydroxy-6-naphthoate. Cyclic dehypoxanthine futalosine <=> 1,4-Dihydroxy-6-naphthoate + Glycerone (R08589, EC 4.1.99.29). Catalysed by 5,8-dihydroxy-2-naphthoate synthase: LBL_4005.

UDP-L-FucNAc biosynthesis, UDP-GlcNAc => UDP-L-FucNAc (module M00923, partly present)
1) UDP-N-acetyl-alpha-D-glucosamine <=> UDP-2-acetamido-2,6-dideoxy-beta-L-arabino-hexos-4-ulose. UDP-N-acetyl-alpha-D-glucosamine <=> UDP-2-acetamido-2,6-dideoxy-beta-L-arabino-hexos-4-ulose + H2O (R09697, EC 4.2.1.115). Catalysed by UDP-N-acetylglucosamine 4,6-dehydratase: LBL_1218.
2) UDP-2-acetamido-2,6-dideoxy-beta-L-arabino-hexos-4-ulose <=> UDP-2-acetamido-2,6-dideoxy-beta-L-lyxo-4-hexulose. Reaction R12553. No gene is listed for this step.
3) UDP-2-acetamido-2,6-dideoxy-beta-L-lyxo-4-hexulose <=> UDP-2-acetamido-2,6-dideoxy-beta-L-talose. Reaction R12552. No gene is listed for this step.
4) UDP-2-acetamido-2,6-dideoxy-beta-L-talose <=> UDP-N-acetyl-beta-L-fucosamine (R10676, EC 5.1.3.28). Catalysed by UDP-N-acetyl-L-fucosamine synthase: LBL_1219.

Guanine ribonucleotide degradation, GMP => Urate (module M00959, partly present)
1) GMP <=> Guanosine. GMP + H2O <=> Guanosine + Orthophosphate (R01227, EC 3.1.3.5). Catalysed by 5'/3'-nucleotidase: surE.
2) Guanosine <=> Guanine. Guanosine + Orthophosphate <=> Guanine + alpha-D-Ribose 1-phosphate (R02147, EC 2.4.2.1). Catalysed by purine-nucleoside/S-methyl-5'-thioadenosine phosphorylase / adenosine deaminase: LBL_1419; purine/pyrimidine-nucleoside phosphorylase: LBL_0336.
3) Guanine <=> Xanthine. Reaction R01676. No gene is listed for this step.
4) Xanthine <=> Urate. Reaction R02103 or R02107. No gene is listed for this step.

UDP-Xyl/L-Ara biosynthesis, UDP-Glc => UDP-Xyl => UDP-L-Ala (module M00997, partly present)
1) UDP-glucose <=> UDP-glucuronate. UDP-glucose + H2O + 2 NAD+ <=> UDP-glucuronate + 2 NADH + 2 H+ (R00286, EC 1.1.1.22). Catalysed by UDPglucose 6-dehydrogenase: ugd (LBL_2074).
2) UDP-glucuronate <=> UDP-D-xylose. UDP-glucuronate <=> UDP-D-xylose + CO2 (R01384, EC 4.1.1.35). Catalysed by UDP-glucuronate decarboxylase: LBL_2993.
3) UDP-D-xylose <=> UDP-L-arabinose. Reaction R01473. No gene is listed for this step.

Zeaxanthin biosynthesis, lycopene => beta-carotene => zeaxanthin (module M01045, partly present)
1) Lycopene <=> gamma-Carotene. Reaction R05341. No gene is listed for this step.
2) gamma-Carotene <=> beta-Carotene. Reaction R03824. No gene is listed for this step.
3) beta-Carotene => beta-Cryptoxanthin. beta-Carotene + 2 Reduced ferredoxin + H+ + Oxygen <=> beta-Cryptoxanthin + 2 Oxidized ferredoxin + H2O (R07558, EC 1.14.13.-). Catalysed by beta-carotene hydroxylase: LBL_0326.
4) beta-Cryptoxanthin => Zeaxanthin. beta-Cryptoxanthin + 2 Reduced ferredoxin + H+ + Oxygen <=> Zeaxanthin + 2 Oxidized ferredoxin + H2O (R07559, EC 1.14.13.-). Catalysed by beta-carotene hydroxylase: LBL_0326.

Further reactions
- Acetyl-[acyl-carrier protein] + Malonyl-[acyl-carrier protein] <=> Acetoacetyl-[acp]. Acetyl-[acyl-carrier protein] + Malonyl-[acyl-carrier protein] <=> Acetoacetyl-[acp] + CO2 + Acyl-carrier protein (R04355, EC 2.3.1.179). Catalysed by 3-oxoacyl-[acyl-carrier-protein] synthase II: fabB (LBL_2172).
- Acetoacetyl-[acp] <=> (3R)-3-Hydroxybutanoyl-[acyl-carrier protein]. (3R)-3-Hydroxybutanoyl-[acyl-carrier protein] + NADP+ <=> Acetoacetyl-[acp] + NADPH + H+ (R04533, EC 1.1.1.100). Catalysed by 3-oxoacyl-[acyl-carrier protein] reductase: LBL_0938, LBL_1525, LBL_2627.
- Butyryl-[acp] + Malonyl-[acyl-carrier protein] <=> 3-Oxohexanoyl-[acp]. Butyryl-[acp] + Malonyl-[acyl-carrier protein] <=> 3-Oxohexanoyl-[acp] + CO2 + Acyl-carrier protein (R04952, EC 2.3.1.179). Catalysed by 3-oxoacyl-[acyl-carrier-protein] synthase II: fabB.
- 3-Oxohexanoyl-[acp] <=> (3R)-3-Hydroxyhexanoyl-[acyl-carrier protein]. (3R)-3-Hydroxyhexanoyl-[acyl-carrier protein] + NADP+ <=> 3-Oxohexanoyl-[acp] + NADPH + H+ (R04953, EC 1.1.1.100). Catalysed by 3-oxoacyl-[acyl-carrier protein] reductase: LBL_0938, LBL_1525, LBL_2627.
- Hexanoyl-[acp] + Malonyl-[acyl-carrier protein] <=> 3-Oxooctanoyl-[acp]. Hexanoyl-[acp] + Malonyl-[acyl-carrier protein] <=> 3-Oxooctanoyl-[acp] + CO2 + Acyl-carrier protein (R04957, EC 2.3.1.179). Catalysed by 3-oxoacyl-[acyl-carrier-protein] synthase II: fabB.
- 3-Oxooctanoyl-[acp] <=> (3R)-3-Hydroxyoctanoyl-[acyl-carrier protein]. (3R)-3-Hydroxyoctanoyl-[acyl-carrier protein] + NADP+ <=> 3-Oxooctanoyl-[acp] + NADPH + H+ (R04536, EC 1.1.1.100). Catalysed by 3-oxoacyl-[acyl-carrier protein] reductase: LBL_0938, LBL_1525, LBL_2627.
- Octanoyl-[acp] + Malonyl-[acyl-carrier protein] <=> 3-Oxodecanoyl-[acp]. Octanoyl-[acp] + Malonyl-[acyl-carrier protein] <=> 3-Oxodecanoyl-[acp] + CO2 + Acyl-carrier protein (R04960, EC 2.3.1.179). Catalysed by 3-oxoacyl-[acyl-carrier-protein] synthase II: fabB.
- 3-Oxodecanoyl-[acp] <=> (3R)-3-Hydroxydecanoyl-[acyl-carrier protein]. (3R)-3-Hydroxydecanoyl-[acyl-carrier protein] + NADP+ <=> 3-Oxodecanoyl-[acp] + NADPH (R04534, EC 1.1.1.100). Catalysed by 3-oxoacyl-[acyl-carrier protein] reductase: LBL_0938, LBL_1525, LBL_2627.
- Decanoyl-[acp] + Malonyl-[acyl-carrier protein] <=> 3-Oxododecanoyl-[acp]. Decanoyl-[acp] + Malonyl-[acyl-carrier protein] <=> 3-Oxododecanoyl-[acp] + CO2 + Acyl-carrier protein (R04963, EC 2.3.1.179). Catalysed by 3-oxoacyl-[acyl-carrier-protein] synthase II: fabB.
- 3-Oxododecanoyl-[acp] <=> (3R)-3-Hydroxydodecanoyl-[acyl-carrier protein]. (3R)-3-Hydroxydodecanoyl-[acyl-carrier protein] + NADP+ <=> 3-Oxododecanoyl-[acp] + NADPH + H+ (R04964, EC 1.1.1.100). Catalysed by 3-oxoacyl-[acyl-carrier protein] reductase: LBL_0938, LBL_1525, LBL_2627.
- Dodecanoyl-[acyl-carrier protein] + Malonyl-[acyl-carrier protein] <=> 3-Oxotetradecanoyl-[acp]. Dodecanoyl-[acyl-carrier protein] + Malonyl-[acyl-carrier protein] <=> 3-Oxotetradecanoyl-[acp] + CO2 + Acyl-carrier protein (R04726, EC 2.3.1.179). Catalysed by 3-oxoacyl-[acyl-carrier-protein] synthase II: fabB.
- 3-Oxotetradecanoyl-[acp] <=> (3R)-3-Hydroxytetradecanoyl-[acyl-carrier protein]. (3R)-3-Hydroxytetradecanoyl-[acyl-carrier protein] + NADP+ <=> 3-Oxotetradecanoyl-[acp] + NADPH + H+ (R04566, EC 1.1.1.100). Catalysed by 3-oxoacyl-[acyl-carrier protein] reductase: LBL_0938, LBL_1525, LBL_2627.
- Tetradecanoyl-[acp] + Malonyl-[acyl-carrier protein] <=> 3-Oxohexadecanoyl-[acp]. Tetradecanoyl-[acp] + Malonyl-[acyl-carrier protein] <=> 3-Oxohexadecanoyl-[acp] + CO2 + Acyl-carrier protein (R04968, EC 2.3.1.179). Catalysed by 3-oxoacyl-[acyl-carrier-protein] synthase II: fabB.
- 3-Oxohexadecanoyl-[acp] <=> (3R)-3-Hydroxypalmitoyl-[acyl-carrier protein]. (3R)-3-Hydroxypalmitoyl-[acyl-carrier protein] + NADP+ <=> 3-Oxohexadecanoyl-[acp] + NADPH + H+ (R04543, EC 1.1.1.100). Catalysed by 3-oxoacyl-[acyl-carrier protein] reductase: LBL_0938, LBL_1525, LBL_2627.
- (25R)-3alpha,7alpha,12alpha-Trihydroxy-5beta-cholestan-26-oyl-CoA <=> (25S)-3alpha,7alpha,12alpha-Trihydroxy-5beta-cholestan-26-oyl-CoA (R08734, EC 5.1.99.4). Catalysed by alpha-methylacyl-CoA racemase: caiB (LBL_2513).
- (25R)-3alpha,7alpha-Dihydroxy-5beta-cholestanoyl-CoA <=> (25S)-3alpha,7alpha-Dihydroxy-5beta-cholestanoyl-CoA (R08739, EC 5.1.99.4). Catalysed by alpha-methylacyl-CoA racemase: caiB.
- Delta7-Avenasterol <=> 5-Dehydroavenasterol. Delta7-Avenasterol + 2 Ferrocytochrome b5 + Oxygen + 2 H+ <=> 5-Dehydroavenasterol + 2 Ferricytochrome b5 + 2 H2O (R07486, EC 1.14.19.20). Catalysed by Delta7-sterol 5-desaturase: LBL_2235.
- Episterol <=> 5-Dehydroepisterol. Episterol + 2 Ferrocytochrome b5 + Oxygen + 2 H+ <=> 5-Dehydroepisterol + 2 Ferricytochrome b5 + 2 H2O (R07491, EC 1.14.19.20). Catalysed by Delta7-sterol 5-desaturase: LBL_2235.
- (R)-Methylmalonyl-CoA <=> Succinyl-CoA (R00833, EC 5.4.99.2). Catalysed by methylmalonyl-CoA mutase: LBL_4142, sbm (LBL_4143).
- L-erythro-3-Methylmalyl-CoA <=> 2-Methylfumaryl-CoA. L-erythro-3-Methylmalyl-CoA <=> 2-Methylfumaryl-CoA + H2O (R05076, EC 4.2.1.148). Catalysed by 2-methylfumaryl-CoA hydratase: maoC (LBL_1859).
- Lathosterol <=> 7-Dehydrocholesterol. Lathosterol + 2 Ferrocytochrome b5 + Oxygen + 2 H+ <=> 7-Dehydrocholesterol + 2 Ferricytochrome b5 + 2 H2O (R07215, EC 1.14.19.20). Catalysed by Delta7-sterol 5-desaturase: LBL_2235.
- 3-Oxo-OPC8-CoA <=> OPC6-CoA. OPC6-CoA + Acetyl-CoA <=> CoA + 3-Oxo-OPC8-CoA (R07891, EC 2.3.1.16). Catalysed by acetyl-CoA acyltransferase: paaJ-3.
- 3-Oxo-OPC6-CoA <=> OPC4-CoA. OPC4-CoA + Acetyl-CoA <=> CoA + 3-Oxo-OPC6-CoA (R07895, EC 2.3.1.16). Catalysed by acetyl-CoA acyltransferase: paaJ-3.
- 3-Oxo-OPC4-CoA <=> (+)-7-Isojasmonic acid CoA. (+)-7-Isojasmonic acid CoA + Acetyl-CoA <=> CoA + 3-Oxo-OPC4-CoA (R07899, EC 2.3.1.16). Catalysed by acetyl-CoA acyltransferase: paaJ-3.
- Crotonoyl-CoA <=> (2S)-Ethylmalonyl-CoA. (2S)-Ethylmalonyl-CoA + NADP+ <=> Crotonoyl-CoA + CO2 + NADPH + H+ (R09291, EC 1.3.1.85). Catalysed by crotonyl-CoA carboxylase/reductase: LBL_0505.
- (2R)-Ethylmalonyl-CoA <=> (2S)-Methylsuccinyl-CoA (R09292, EC 5.4.99.63). Catalysed by ethylmalonyl-CoA mutase: meaA (LBL_4062).
- (2S)-Methylsuccinyl-CoA <=> 2-Methylfumaryl-CoA. (2S)-Methylsuccinyl-CoA + Electron-transferring flavoprotein <=> 2-Methylfumaryl-CoA + Reduced electron-transferring flavoprotein (R09293, EC 1.3.8.12). Catalysed by (2S)-methylsuccinyl-CoA dehydrogenase: LBL_0703.
- 2-Oxoglutarate <=> L-Glutamate. L-Glutamate + NADP+ + H2O <=> 2-Oxoglutarate + Ammonia + NADPH + H+ (R00248, EC 1.4.1.13). Catalysed by glutamate synthase (NADPH) large chain: gltB (LBL_2337).
- D-Erythrose 4-phosphate + Glycerone phosphate <=> Sedoheptulose 1,7-bisphosphate. Sedoheptulose 1,7-bisphosphate <=> Glycerone phosphate + D-Erythrose 4-phosphate (R01829, EC 4.1.2.13). Catalysed by fructose-bisphosphate aldolase, class I: LBL_1147.
- trans-Anhydromevalonate 5-phosphate <=> Isopentenyl phosphate. trans-Anhydromevalonate 5-phosphate <=> Isopentenyl phosphate + CO2 (R12895, EC 4.1.1.126). Catalysed by flavin prenyltransferase: ubiX (LBL_1516).
- 2-Phosphoglycolate <=> Glycolate. 2-Phosphoglycolate + H2O <=> Glycolate + Orthophosphate (R01334, EC 3.1.3.18). Catalysed by phosphoglycolate phosphatase: LBL_1043.
- Malonyl-[acp] methyl ester <=> 3-Ketoglutaryl-[acp] methyl ester. Malonyl-[acp] methyl ester + Malonyl-[acyl-carrier protein] <=> 3-Ketoglutaryl-[acp] methyl ester + CO2 + Acyl-carrier protein (R10115, EC 2.3.1.179). Catalysed by 3-oxoacyl-[acyl-carrier-protein] synthase II: fabB.
- 3-Ketoglutaryl-[acp] methyl ester <=> 3-Hydroxyglutaryl-[acp] methyl ester. 3-Ketoglutaryl-[acp] methyl ester + NADPH + H+ <=> 3-Hydroxyglutaryl-[acp] methyl ester + NADP+ (R10116, EC 1.1.1.100). Catalysed by 3-oxoacyl-[acyl-carrier protein] reductase: LBL_0938, LBL_1525, LBL_2627.
- Glutaryl-[acp] methyl ester <=> 3-Ketopimeloyl-[acp] methyl ester. Glutaryl-[acp] methyl ester + Malonyl-[acyl-carrier protein] <=> 3-Ketopimeloyl-[acp] methyl ester + CO2 + Acyl-carrier protein (R10119, EC 2.3.1.179). Catalysed by 3-oxoacyl-[acyl-carrier-protein] synthase II: fabB.
- 3-Ketopimeloyl-[acp] methyl ester <=> 3-Hydroxypimeloyl-[acp] methyl ester. 3-Ketopimeloyl-[acp] methyl ester + NADPH + H+ <=> 3-Hydroxypimeloyl-[acp] methyl ester + NADP+ (R10120, EC 1.1.1.100). Catalysed by 3-oxoacyl-[acyl-carrier protein] reductase: LBL_0938, LBL_1525, LBL_2627.
- Uridine <=> alpha-D-Ribose 1-phosphate. Uridine + Orthophosphate <=> Uracil + alpha-D-Ribose 1-phosphate (R01876, EC 2.4.2.2). Catalysed by purine/pyrimidine-nucleoside phosphorylase: LBL_0336.
- Demethylmenaquinol <=> Menaquinol. Demethylmenaquinol + S-Adenosyl-L-methionine <=> Menaquinol + S-Adenosyl-L-homocysteine (R09736, EC 2.1.1.163). Catalysed by demethylmenaquinone methyltransferase / 2-methoxy-6-polyprenyl-1,4-benzoquinol methylase: ubiE (LBL_4158).
- 4-Hydroxybenzoate + all-trans-Polyprenyl diphosphate <=> 4-Hydroxy-3-polyprenylbenzoate. all-trans-Polyprenyl diphosphate + 4-Hydroxybenzoate <=> 4-Hydroxy-3-polyprenylbenzoate + Diphosphate (R05000, EC 2.5.1.39). Catalysed by 4-hydroxybenzoate polyprenyltransferase: ubiA (LBL_1517).
- 4-Hydroxy-3-polyprenylbenzoate <=> 2-Polyprenylphenol. 2-Polyprenylphenol + CO2 <=> 4-Hydroxy-3-polyprenylbenzoate (R04985, EC 4.1.1.98). Catalysed by flavin prenyltransferase: ubiX.
- 2-Methoxy-6-all-trans-polyprenyl-1,4-benzoquinol <=> 5-Methoxy-2-methyl-3-(all-trans-polyprenyl)benzene-1,4-diol. S-Adenosyl-L-methionine + 2-Methoxy-6-all-trans-polyprenyl-1,4-benzoquinol <=> S-Adenosyl-L-homocysteine + 5-Methoxy-2-methyl-3-(all-trans-polyprenyl)benzene-1,4-diol (R09737, EC 2.1.1.201). Catalysed by demethylmenaquinone methyltransferase / 2-methoxy-6-polyprenyl-1,4-benzoquinol methylase: ubiE.
- N-Succinyl-2-L-amino-6-oxoheptanedioate <=> N-Succinyl-LL-2,6-diaminoheptanedioate. N-Succinyl-LL-2,6-diaminoheptanedioate + 2-Oxoglutarate <=> N-Succinyl-2-L-amino-6-oxoheptanedioate + L-Glutamate (R04475, EC 2.6.1.17). Catalysed by acetylornithine/N-succinyldiaminopimelate aminotransferase: argD.
- trans-Cinnamate <=> cis-3-(3-Carboxyethenyl)-3,5-cyclohexadiene-1,2-diol. trans-Cinnamate + Oxygen + NADH + H+ <=> cis-3-(3-Carboxyethenyl)-3,5-cyclohexadiene-1,2-diol + NAD+ (R06783, EC 1.14.12.19). Catalysed by 3-phenylpropionate/trans-cinnamate dioxygenase ferredoxin component: nirD (LBL_0668).
- 2-(1,2-Epoxy-1,2-dihydrophenyl)acetyl-CoA <=> 2-Oxepin-2(3H)-ylideneacetyl-CoA (R09837, EC 5.3.3.18). Catalysed by 2-(1,2-epoxy-1,2-dihydrophenyl)acetyl-CoA isomerase: LBL_2204.
- 3-Oxo-5,6-dehydrosuberyl-CoA <=> 5-Carboxy-2-pentenoyl-CoA. 3-Oxo-5,6-dehydrosuberyl-CoA + CoA <=> 5-Carboxy-2-pentenoyl-CoA + Acetyl-CoA (R09839, EC 2.3.1.223). Catalysed by 2-(1,2-epoxy-1,2-dihydrophenyl)acetyl-CoA isomerase: LBL_2204.
- 3-Oxoadipyl-CoA <=> Succinyl-CoA. Succinyl-CoA + Acetyl-CoA <=> CoA + 3-Oxoadipyl-CoA (R00829, EC 2.3.1.16). Catalysed by acetyl-CoA acyltransferase: paaJ-3.
- 3,4-Dihydroxy-L-phenylalanine <=> 4,5-seco-Dopa. 3,4-Dihydroxy-L-phenylalanine + Oxygen <=> 4,5-seco-Dopa (R08836, EC 1.13.11.-). Catalysed by 4,5-DOPA dioxygenase extradiol: LBL_2744.
- 2,5-Diamino-6-(5-phospho-D-ribosylamino)pyrimidin-4(3H)-one <=> 2,5-Diamino-6-(5-phospho-D-ribitylamino)pyrimidin-4(3H)-one. 2,5-Diamino-6-(5-phospho-D-ribosylamino)pyrimidin-4(3H)-one + NADH + H+ <=> 2,5-Diamino-6-(5-phospho-D-ribitylamino)pyrimidin-4(3H)-one + NAD+ (R09375, EC 1.1.1.302). Catalysed by 2,5-diamino-6-(ribosylamino)-4(3H)-pyrimidinone 5'-phosphate reductase: LBL_2837.
- (Z)-But-2-ene-1,2,3-tricarboxylate <=> (2S,3R)-3-Hydroxybutane-1,2,3-tricarboxylate. (2S,3R)-3-Hydroxybutane-1,2,3-tricarboxylate <=> (Z)-But-2-ene-1,2,3-tricarboxylate + H2O (R04425, EC 4.2.1.99). Catalysed by aconitate hydratase A / 2-methylisocitrate dehydratase: acnA.
- Oxaloacetate <=> L-Aspartate. L-Aspartate + 2-Oxoglutarate <=> Oxaloacetate + L-Glutamate (R00355, EC 2.6.1.1). Catalysed by aspartate aminotransferase: LBL_1402.
- Pyruvate <=> L-Alanine. L-Alanine + 2-Oxoglutarate <=> Pyruvate + L-Glutamate (R00258, EC 2.6.1.2). Catalysed by alanine-synthesizing transaminase: LBL_0263.
- Anthraniloyl-CoA <=> 2-Methylquinolin-4-ol. Anthraniloyl-CoA + 2 Malonyl-CoA <=> 2-Methylquinolin-4-ol + 3 CO2 + 3 CoA (R12049, EC 2.3.1.-). Catalysed by acyl carrier protein: acpP (LBL_0939).
- Indoleglycerol phosphate <=> Indole. Indoleglycerol phosphate <=> Indole + D-Glyceraldehyde 3-phosphate (R02340, EC 4.2.1.20). Catalysed by tryptophan synthase alpha chain: trpA; tryptophan synthase beta chain: trpB.
- Nitrite <=> Nitric oxide. Nitric oxide + H2O + Ferricytochrome c <=> Nitrite + Ferrocytochrome c + H+ (R00783, EC 1.7.2.1). Catalysed by nitrite reductase (NO-forming): LBL_1157.
- Nitrite <=> Nitric oxide. Nitric oxide + H2O + Oxidized azurin <=> Nitrite + Reduced azurin + H+ (R00785, EC 1.7.2.1). Catalysed by nitrite reductase (NO-forming): LBL_1157.
- Acetate <=> Acetyl-CoA. ATP + Acetate + CoA <=> AMP + Diphosphate + Acetyl-CoA (R00235, EC 6.2.1.1). Catalysed by acetyl-CoA synthetase: acsA (LBL_0125).
- 5,10-Methylenetetrahydrofolate <=> 5-Methyltetrahydrofolate. 5-Methyltetrahydrofolate + NAD+ <=> 5,10-Methylenetetrahydrofolate + NADH + H+ (R07168, EC 1.5.1.54). Catalysed by methylenetetrahydrofolate reductase (NADH): metF (LBL_4004).
- Thiamin monophosphate <=> Thiamine. Thiamin monophosphate + H2O <=> Thiamine + Orthophosphate (R02135, EC 3.1.3.100). Catalysed by ribosome biogenesis GTPase / thiamine phosphate phosphatase: LBL_2810, LBL_2964.
- 2-trans,6-trans-Farnesal <=> Farnesoic acid. 2-trans,6-trans-Farnesal + NAD+ + H2O <=> Farnesoic acid + NADH + H+ (R08146, EC 1.2.1.3). Catalysed by aldehyde dehydrogenase (NAD+): LBL_2614.
- 7,8-Dihydroneopterin 3'-triphosphate <=> 6-Pyruvoyltetrahydropterin. 7,8-Dihydroneopterin 3'-triphosphate <=> 6-Pyruvoyltetrahydropterin + Triphosphate (R04286, EC 4.2.3.12). Catalysed by 6-pyruvoyltetrahydropterin/6-carboxytetrahydropterin synthase: ptpS, LBL_1952.
- Ammonia <=> L-Glutamine. ATP + L-Glutamate + Ammonia <=> ADP + Orthophosphate + L-Glutamine (R00253, EC 6.3.1.2). Catalysed by glutamine synthetase: glnA (LBL_1991).
- (2R)-3-Sulfolactate <=> 3-Sulfopyruvate. (2R)-3-Sulfolactate + NAD+ <=> 3-Sulfopyruvate + NADH + H+ (R07136, EC 1.1.1.37). Catalysed by malate dehydrogenase: mdh.
- 3-Dehydrosphinganine <=> Sphinganine. Sphinganine + NADP+ <=> 3-Dehydrosphinganine + NADPH + H+ (R02978, EC 1.1.1.102). Catalysed by 3-dehydrosphinganine reductase: LBL_2399.
- Acetyl-CoA + Malonyl-[acyl-carrier protein] <=> Acetoacetyl-[acp]. Acetyl-CoA + Malonyl-[acyl-carrier protein] <=> Acetoacetyl-[acp] + CoA + CO2 (R10707, EC 2.3.1.180). Catalysed by 3-oxoacyl-[acyl-carrier-protein] synthase III: fabH (LBL_2178).
- 3-Aminopropanal <=> beta-Alanine. 3-Aminopropanal + NAD+ + H2O <=> beta-Alanine + NADH + H+ (R00904, EC 1.2.1.3). Catalysed by aldehyde dehydrogenase (NAD+): LBL_2614.
- 8-Amino-7-(carboxyamino)nonanoate <=> Dethiobiotin. 8-Amino-7-(carboxyamino)nonanoate + ATP <=> Dethiobiotin + ADP + Orthophosphate (R12934, EC 6.3.3.3). Catalysed by dethiobiotin synthetase: bioD.
- CDP-3,6-dideoxy-D-glucose <=> CDP-3,6-dideoxy-D-mannose (R04266, EC 5.1.3.10). Catalysed by CDP-paratose 2-epimerase: LBL_2450.
- L-Glutamate + L-Cysteine <=> gamma-L-Glutamyl-L-cysteine. ATP + L-Glutamate + L-Cysteine <=> ADP + Orthophosphate + gamma-L-Glutamyl-L-cysteine (R00894, EC 6.3.2.2). Catalysed by glutamate---cysteine ligase: gshA (LBL_1381).
- UDP-2-acetamido-2-deoxy-alpha-D-ribo-hex-3-uluronate <=> UDP-2-acetamido-3-amino-2,3-dideoxy-alpha-D-glucuronate. UDP-2-acetamido-2-deoxy-alpha-D-ribo-hex-3-uluronate + L-Glutamate <=> UDP-2-acetamido-3-amino-2,3-dideoxy-alpha-D-glucuronate + 2-Oxoglutarate (R10141, EC 2.6.1.98). Catalysed by UDP-2-acetamido-2-deoxy-ribo-hexuluronate aminotransferase: LBL_2616.
- S-Adenosyl-L-homocysteine <=> L-Homocysteine. S-Adenosyl-L-homocysteine + H2O <=> Adenosine + L-Homocysteine (R00192, EC 3.13.2.1). Catalysed by adenosylhomocysteinase: sahH (LBL_4105).
- 1D-myo-Inositol 3-phosphate <=> myo-Inositol. 1D-myo-Inositol 3-phosphate + H2O <=> myo-Inositol + Orthophosphate (R01187, EC 3.1.3.25). Catalysed by myo-inositol-1(or 4)-monophosphatase: LBL_0079, LBL_1200, LBL_1533, suhB (LBL_2918).
- N4-Acetylaminobutanal <=> 4-Acetamidobutanoate. N4-Acetylaminobutanal + NAD+ + H2O <=> 4-Acetamidobutanoate + NADH + H+ (R05050, EC 1.2.1.3). Catalysed by aldehyde dehydrogenase (NAD+): LBL_2614.
- Sulfate <=> Adenylyl sulfate. ATP + Sulfate <=> Diphosphate + Adenylyl sulfate (R00529, EC 2.7.7.4). Catalysed by sulfate adenylyltransferase subunit 1: cysN (LBL_0231); sulfate adenylyltransferase subunit 2: cysH-2 (LBL_0230).
